Glycolysis / Gluconeogenesis in Homo sapiens
Subsystem of blankName (saracardoso/Metabolic_Models), a genome-scale metabolic model of Homo sapiens. It holds 40 reactions and 81 genes.

- ethanol + NAD+ → acetaldehyde + H+ + NADH in the cytosol. MAR03905 (EC 1.1.1.1, 1.1.1.71), encoded by ADHFE1 or ADH6 or PTGR3 or ADH1A or ADH7 or ADH1B or ADH5 or ADH4 or ADH1C. PMID 10868354, 12491384, 12818203, 14674758, 15289102, 15299346, 15327949, 15682493, 15713978. Closed in the default model.
- acetaldehyde + H2O + NADP+ → acetate + 2 H+ + NADPH in the cytosol. MAR04283 (EC 1.2.1.5), encoded by ALDH3B1 or ALDH3A1 or ALDH3B2 or ALDH1A3. PMID 16411662, 2060039, 7779080, 8155713, 8605195, 9228057. Closed in the default model.
- acetate + ATP + CoA → acetyl-CoA + AMP + PPi in the cytosol. MAR04097 (EC 6.2.1.1), encoded by ACSS2. PMID 10843999, 11150295, 2884217, 4737256, 5995. Closed in the default model.
- acetate + ATP + H+ → acetyl adenylate + PPi in the cytosol. MAR04133 (EC 6.2.1.1), encoded by ACSS2. PMID 10843999, 14086739, 238571, 2901103. Closed in the default model.
- acetyl adenylate + CoA → acetyl-CoA + AMP + H+ in the cytosol. MAR04108 (EC 6.2.1.1), encoded by ACSS2. PMID 10843999, 14086739, 238571, 2901103. Closed in the default model.
- ethanol + NADP+ → acetaldehyde + H+ + NADPH in the cytosol. MAR03907 (EC 1.1.1.2), encoded by AKR1A1.
- CoA + NAD+ + pyruvate → acetyl-CoA + CO2 + NADH in the mitochondria. MAR04137 (EC 1.2.4.1, 2.3.1.12, 1.8.1.4, 1.2.1.51), encoded by DLD and PDHX and (PDHA1 or PDHA2) and DLAT and PDHB. PMID 11079566, 2643922, 8548923, 2249846.
- H+ + NADH + pyruvate ⇌ L-lactate + NAD+ in the peroxisome. MAR04281 (EC 1.1.1.27), encoded by LDHB or LDHA or UEVLD or LDHC or LDHAL6A or LDHAL6B. PMID 12042361, 17045662, 7449128, 9927705.
- acetaldehyde + H2O + NAD+ → acetate + 2 H+ + NADH in the mitochondria. MAR08357 (EC 1.2.1.3), encoded by ALDH3A2 or ALDH2 or ALDH1B1 or ALDH9A1 or ALDH7A1. Closed in the default model.
- acetate + ATP + CoA → acetyl-CoA + AMP + PPi in the mitochondria. MAR04099 (EC 6.2.1.1), encoded by ACSS3 or ACSS1. PMID 10843999, 11150295, 2884217, 4737256, 5995. Closed in the default model.
- H2O + methylglyoxal + NADP+ → 2 H+ + NADPH + pyruvate in the cytosol. MAR04360 (EC 1.2.1.49), encoded by PTGR3. PMID 20958, 4383524, 4391087, 6014, 7107625, 7107626, 7144586, 7763257, 7993370.
- H+ + NADH + pyruvate ⇌ L-lactate + NAD+ in the cytosol. MAR04388 (EC 1.1.1.27), encoded by LDHB or LDHA or UEVLD or LDHC or LDHAL6A or LDHAL6B. PMID 12042361, 17045662, 7449128, 9927705.
- 2-phospho-D-glycerate ⇌ H2O + PEP in the cytosol. MAR04363 (EC 4.2.1.11), encoded by ENO1 or ENO3 or ENO2. PMID 3536714, 7357031.
- ADP + H+ + PEP → ATP + pyruvate in the cytosol. MAR04358 (EC 2.7.1.40), encoded by PKM or TMEM54 or PKLR or HCN3. PMID 1009117, 7154942.
- 2-phospho-D-glycerate → 3-phospho-D-glycerate in the cytosol. MAR04365 (EC 5.4.2.11), encoded by PGAM2 or PGAM1 or BPGM or PGAM4. PMID 2840859, 6322090, 9688259. Closed in the default model.
- 1,3-bisphospho-D-glycerate + ADP ⇌ 3-phospho-D-glycerate + ATP in the cytosol. MAR04368 (EC 2.7.2.3), encoded by CRISP3 or PGK1 or MIA3 or PGK2. PMID 367367, 4203909.
- 1,3-bisphospho-D-glycerate + H2O → 3-phospho-D-glycerate + H+ + Pi in the cytosol. MAR04370 (EC 3.6.1.7), encoded by ACYP1 or ACYP2.
- 1,3-bisphospho-D-glycerate → 2,3-bisphospho-D-glycerate + H+ in the cytosol. MAR04371 (EC 5.4.2.1, 5.4.2.4), encoded by PGAM2 or PGAM1 or BPGM or PGAM4.
- 2,3-bisphospho-D-glycerate + H2O → 3-phospho-D-glycerate + Pi in the cytosol. MAR04372 (EC 3.1.3.13), encoded by BPGM.
- 1,3-bisphospho-D-glycerate + H+ + NADH ⇌ GAP + NAD+ + Pi in the cytosol. MAR04373 (EC 1.2.1.12), encoded by GAPDHS or GAPDH. PMID 12027953, 14993695, 3370218, 7144574.
- DHAP + GAP → fructose-1,6-bisphosphate in the cytosol. MAR04375 (EC 4.1.2.13), encoded by ALDOC or ALDOB or ALDOA or LOC112694756. PMID 10641038, 10797566, 12417303, 12676688, 1392515, 2752067. Closed in the default model.
- fructose-1,6-bisphosphate + H2O → fructose-6-phosphate + Pi in the cytosol. MAR04377 (EC 3.1.3.11), encoded by FBP2 or FBP1. PMID 15295071, 214743, 3032541. Closed in the default model.
- ATP + fructose-6-phosphate → ADP + fructose-1,6-bisphosphate + H+ in the cytosol. MAR04379 (EC 2.7.1.11), encoded by PFKP or PFKL or PFKM. PMID 12049998, 5667967. Closed in the default model.
- fructose-6-phosphate + UTP → fructose-1,6-bisphosphate + H+ + UDP in the cytosol. MAR04301 (EC 2.7.1.11), encoded by PFKP or PFKL or PFKM or CFAP410. PMID 11945275, 4276999. Closed in the default model.
- fructose-6-phosphate ⇌ glucose-6-phosphate in the cytosol. MAR04381 (EC 5.3.1.9), encoded by GPI. PMID 2272676, 2843500.
- glucose-1-phosphate ⇌ glucose-6-phosphate in the cytosol. MAR04396 (EC 5.4.2.2, 5.4.2.5, 5.4.2.6, 5.2.2.2), encoded by PGM1 or PGM5 or PGM2. PMID 600270.
- beta-D-glucose-6-phosphate ⇌ glucose-6-phosphate in the cytosol. MAR07748 (EC 5.3.1.9), encoded by GPI.
- beta-D-glucose-6-phosphate ⇌ fructose-6-phosphate in the cytosol. MAR07749 (EC 5.3.1.9), encoded by GPI.
- DHAP ⇌ GAP in the cytosol. MAR04391 (EC 5.3.1.1), encoded by TPI1. PMID 1168838, 15262334, 15522269, 1959537, 2339591.
- glucose-6-phosphate + H2O → glucose + Pi in the endoplasmic reticulum. MAR04521 (EC 3.1.3.9), encoded by G6PC1 or G6PC3 or G6PC2. PMID 12101013, 12485600, 1662952, 6291517, 6321405, 6935637. Closed in the default model.
- H+ + lipoamide + pyruvate → CO2 + S-acetyldihydrolipoamide in the mitochondria. MAR06410 (EC 1.2.4.1), encoded by (PDHA1 and PDHB) or (PDHA2 and PDHB). PMID 18032470, 2323578, 2748588.
- CoA + S-acetyldihydrolipoamide → acetyl-CoA + dihydrolipoamide in the mitochondria. MAR06412 (EC 2.3.1.12), encoded by (DLD and PDHA1 and DLAT and PDHB) or (DLD and DLAT and PDHA2 and PDHB). PMID 12108679, 14741190.
- beta-D-glucose ⇌ glucose in the cytosol. MAR07745 (EC 5.1.3.3), encoded by GALM.
- ATP + glucose → ADP + glucose-6-phosphate + H+ in the cytosol. MAR04394 (EC 2.7.1.1, 2.7.1.2, 2.7.1.147), encoded by GCK or HKDC1 or HK1 or ADPGK or HK2 or HK3. PMID 16906315, 7061426, 7150652, 8717435. Closed in the default model.
- ATP + beta-D-glucose → ADP + beta-D-glucose-6-phosphate + H+ in the cytosol. MAR07746 (EC 2.7.1.1, 2.7.1.2), encoded by GCK or HKDC1 or HK1 or HK2 or HK3. Closed in the default model.
- ADP + beta-D-glucose → AMP + beta-D-glucose-6-phosphate + H+ in the cytosol. MAR07747 (EC 2.7.1.147), encoded by ADPGK.
- ethanol + H2O2 → acetaldehyde + 2 H2O in the peroxisome. MAR08360 (EC 1.11.1.6), encoded by CAT.
- ethanol + H+ + NADPH + O2 → acetaldehyde + 2 H2O + NADP+ in the cytosol. MAR08757, encoded by CYP2E1. Closed in the default model.
- FAD [mitochondria] + sn-glycerol-3-phosphate [cytosol] → DHAP [cytosol] + FADH2 [mitochondria]. Glycerol-3-Phosphate Dehydrogenase (FAD), Mitochondrial (EC 1.1.99.5), encoded by GPD2. PMID 11385633, 8549872. Closed in the default model.
- DHAP + erythrose-4-phosphate → sedoheptulose-1,7-bisphosphate in the cytosol. MAR04355 (EC 4.1.2.13), encoded by ALDOC or ALDOB or ALDOA or LOC112694756. PMID 10214945, 2198022, 4052378, 4084320, 6952783. Closed in the default model.